One subsystem of No description (dengxiao01/model_contorl), a genome-scale metabolic model of Shigella dysenteriae Sd197: 28 reactions and 21 genes.
The model file names no subsystems; reactions are grouped by the subsystem or pathway that their identifiers have in BiGG, VMH, KEGG or MetaCyc, so a group may be only a fragment of its pathway.

1. mnxr133772, EC 2.4.2.2, 2.4.2.3, 2.4.2.4
   uridine + phosphate <-> alpha-D-ribose 1-phosphate + uracil  (generic compartment 1)
   Genes: ppnP;SDY_0352

2. mnxr132656, EC 2.4.2.1, 2.4.2.15, 2.4.2.28
   alpha-D-ribose 1-phosphate + hypoxanthine <-> inosine + phosphate  (generic compartment 1)
   Genes: ppnP;SDY_0352

3. mnxr190575, EC 3.5.4.4
   inosine + NH4(+) <-> adenosine + H(+) + H2O  (generic compartment 1)
   Genes: add;SDY_1846

4. mnxr133777, EC 2.4.2.1, 2.4.2.28
   alpha-D-ribose 1-phosphate + adenine <-> adenosine + phosphate  (generic compartment 1)
   Genes: ppnP;SDY_0352

5. mnxr146175, EC 2.4.2.1, 2.4.2.15
   alpha-D-ribose 1-phosphate + guanine <-> guanosine + phosphate  (generic compartment 1)
   Genes: ppnP;SDY_0352

6. mnxr188726, EC 2.4.2.-, 2.4.2.1
   alpha-D-ribose 1-phosphate + xanthine <-> xanthosine + phosphate  (generic compartment 1)
   Genes: ppnP;SDY_0352

7. mnxr145269, EC 2.4.2.8
   IMP + diphosphate <-> 5-phospho-alpha-D-ribose 1-diphosphate + hypoxanthine  (generic compartment 1)
   Genes: gpt;SDY_0479

8. mnxr189022, EC 2.4.2.22, 2.4.2.8
   XMP + diphosphate <-> 5-phospho-alpha-D-ribose 1-diphosphate + xanthine  (generic compartment 1)
   Genes: gpt;SDY_0479

9. mnxr190607, EC 2.4.2.7, 2.4.2.8
   5-phospho-alpha-D-ribose 1-diphosphate + adenine <-> diphosphate + AMP  (generic compartment 1)
   Genes: apt;SDY_0450

10. mnxr152871, EC 3.5.4.2
   adenine + H(+) + H2O <-> NH4(+) + hypoxanthine  (generic compartment 1)
   Genes: ade;SDY_4146

11. mnxr155694, EC 3.5.4.13
   H(+) + dCTP + H2O <-> dUTP + NH4(+)  (generic compartment 1)
   Genes: dcd;SDY_2197

12. mnxr97822, EC 3.6.1.-, 3.6.1.19, 3.6.1.23, 3.6.1.8, 3.6.1.9
   diphosphate + H(+) + dUMP <-> dUTP + H2O  (generic compartment 1)
   Genes: dut;SDY_4070

13. mnxr190856, EC 3.5.4.5
   uridine + NH4(+) <-> cytidine + H(+) + H2O  (generic compartment 1)
   Genes: cdd;SDY_2144

14. mnxr94854, EC 3.5.1.-
   (Z)-3-aminoacrylate + H(+) + H2O <-> 3-oxopropanoate + NH4(+)  (generic compartment 1)
   Genes: rutD;SDY_0984

15. mnxr101737, EC 1.1.1.-, 1.1.1.2, 1.1.1.298, 1.1.1.n11
   H(+) + 3-oxopropanoate + NADPH <-> NADP(+) + 3-hydroxypropanoate  (generic compartment 1)
   Genes: rutE;SDY_0983

16. mnxr97207, EC 3.5.4.14, 3.5.4.5
   H(+) + 2'-deoxycytidine + H2O <-> 2'-deoxyuridine + NH4(+)  (generic compartment 1)
   Genes: cdd;SDY_2144

17. mnxr146568, EC 2.4.2.2, 2.4.2.3, 2.4.2.4
   2-deoxy-alpha-D-ribose 1-phosphate + thymine <-> thymidine + phosphate  (generic compartment 1)
   Genes: ppnP;SDY_0352 or deoA;SDY_4642

18. mnxr104885, EC 2.7.1.145, 2.7.1.21, 2.7.1.76
   H(+) + dTMP + ADP <-> ATP + thymidine  (generic compartment 1)
   Genes: tdk;SDY_1290

19. mnxr188119, EC 2.7.4.8
   GMP + ATP <-> GDP + ADP  (generic compartment 1)
   Genes: gmk;SDY_4080

20. mnxr188537, EC 2.3.1.193, 2.7.7.4, 3.1.3.2, 3.6.1.15, 3.6.1.3, 3.6.1.5, 3.6.4.13, 3.6.5.1, 3.6.5.2, 3.6.5.3, 3.6.5.4, 3.6.5.5, 3.6.5.6, 3.6.5.n1
   GDP + H(+) + phosphate <-> GTP + H2O  (generic compartment 1)
   Genes: lepA;SDY_2810

21. mnxr188547, EC 3.6.1.19, 3.6.1.23, 3.6.1.8, 3.6.1.9
   UTP + H2O <-> UMP + diphosphate + H(+)  (generic compartment 1)
   Genes: yceF;SDY_3423

22. mnxr188974, EC 2.7.4.14, 2.7.4.22, 2.7.4.25, 2.7.4.4, 2.7.4.8
   UDP + ADP <-> UMP + ATP  (generic compartment 1)
   Genes: pyrH;SDY_0187

23. mnxr188916, EC 2.1.1.45
   (6R)-5,10-methylene-5,6,7,8-tetrahydrofolate + dUMP <-> dTMP + 7,8-dihydrofolate  (generic compartment 1)
   Genes: thyA;SDY_3044

24. mnxr97804, EC 2.7.4.12, 2.7.4.13, 2.7.4.9
   dTDP + ADP <-> dTMP + ATP  (generic compartment 1)
   Genes: tmk;SDY_2052

25. mnxr190680, EC 3.6.1.41
   P(1),P(4)-bis(5'-adenosyl) tetraphosphate + H2O <-> 2 H(+) + 2 ADP  (generic compartment 1)
   Genes: apaH;SDY_0074

26. mnxr190870, EC 2.7.4.14, 2.7.4.25
   CDP + ADP <-> CMP + ATP  (generic compartment 1)
   Genes: cmk;SDY_2348

27. mnxr95450, EC 2.7.4.10, 2.7.4.3, 2.7.4.4, 2.7.4.8
   ATP + AMP <-> 2 ADP  (generic compartment 1)
   Genes: adk;SDY_0445

28. mnxr97053, EC 2.7.4.13, 2.7.4.14, 2.7.4.25
   dCMP + ATP <-> ADP + dCDP  (generic compartment 1)
   Genes: cmk;SDY_2348

Genes: rutE;SDY_0983, tdk;SDY_1290, ppnP;SDY_0352, gpt;SDY_0479, deoA;SDY_4642, ade;SDY_4146, dcd;SDY_2197, gmk;SDY_4080, lepA;SDY_2810, yceF;SDY_3423, thyA;SDY_3044, pyrH;SDY_0187, add;SDY_1846, apt;SDY_0450, apaH;SDY_0074, cdd;SDY_2144, cmk;SDY_2348, rutD;SDY_0984, adk;SDY_0445, tmk;SDY_2052, dut;SDY_4070

Subsystem: Nucleotide Salvage Pathway